Murein Recycling in Escherichia coli str. K-12 substr. MG1655
Subsystem of iEco1339_MG1655 (laurashub/BMI206IndividualProject), a genome-scale metabolic model of Escherichia coli str. K-12 substr. MG1655. It holds 38 reactions and 30 genes.

1. D-alanine-D-alanine dipeptidase, EC 3.4.17.14
   D-Alanyl-D-alanine + H2O => 2 D-Alanine  (cytosol)
   Genes: ddpX [b1488]

2. murein D,D-endopeptidase (murein3px4p) (periplasm)
   H2O + two disacharide linked murein units, tripeptide crosslinked tetrapeptide (A2pm->D-ala) (middle of chain) => two linked disacharide tetrapeptide and tripeptide murein units (uncrosslinked, middle of chain)  (periplasm)
   Genes: (dacB [b3182]) or (mepA [b2328]) or (pbpG [b2134])

3. murein lytic transglycosylase (murein4p3p) (periplasm)
   two linked disacharide tetrapeptide and tripeptide murein units (uncrosslinked, middle of chain) => N-Acetyl-D-glucosamine(anhydrous)N-Acetylmuramyl-tripeptide + N-Acetyl-D-glucosamine(anhydrous)N-Acetylmuramyl-tetrapeptide  (periplasm)
   Genes: (slt [b4392]) or (mltA [b2813]) or (mltB [b2701]) or (emtA [b1193]) or (mltC [b2963])

4. N-Acetyl-D-glucosamine(anhydrous)N-Acetylmuramyl-tripeptide amidase (periplasm)
   N-Acetyl-D-glucosamine(anhydrous)N-Acetylmuramyl-tripeptide + H2O => N-Acetyl-D-glucosamine(anhydrous)N-Acetylmuramic acid + L-alanine-D-glutamate-meso-2,6-diaminoheptanedioate  (periplasm)
   Genes: (amiB [b4169]) or (amiA [b2435]) or (amiC [b2817])

5. GlcNAc-anhMurNAc transport in via proton symport (periplasm)
   N-Acetyl-D-glucosamine(anhydrous)N-Acetylmuramic acid [periplasm] + H+ [periplasm] => N-Acetyl-D-glucosamine(anhydrous)N-Acetylmuramic acid [cytosol] + H+ [cytosol]
   Genes: ampG [b0433]

6. N-Acetyl-D-glucosamine(anhydrous)N-Acetylmuramyl beta -1,4-N-acetylglucosaminidase
   N-Acetyl-D-glucosamine(anhydrous)N-Acetylmuramic acid + H2O => N-Acetyl-D-glucosamine + 1,6-anhydrous-N-Acetylmuramate  (cytosol)
   Genes: nagZ [b1107]

7. N-acetylglucosamine kinase, EC 2.7.1.59
   N-Acetyl-D-glucosamine + ATP => N-Acetyl-D-glucosamine 6-phosphate + ADP + H+  (cytosol)
   Genes: nagK [b1119]

8. 1,6-anhydrous-N-Acetylmuramate kinase
   1,6-anhydrous-N-Acetylmuramate + ATP + H2O => N-acetylmuramate 6-phosphate + ADP + H+  (cytosol)
   Genes: anmK [b1640]

9. tripeptide (LalaDgluMdap) transport via ABC system (periplasm)
   ATP [cytosol] + H2O [cytosol] + L-alanine-D-glutamate-meso-2,6-diaminoheptanedioate [periplasm] => ADP [cytosol] + H+ [cytosol] + L-alanine-D-glutamate-meso-2,6-diaminoheptanedioate [cytosol] + Phosphate [cytosol]
   Genes: oppB [b1244] and oppC [b1245] and oppD [b1246] and oppF [b1247] and mppA [b1329]

10. L-alanyl-gamma-D-glutamyl-meso-diaminopimelate hydrolase
   H2O + L-alanine-D-glutamate-meso-2,6-diaminoheptanedioate => meso-2,6-Diaminoheptanedioate + L-alanine-D-glutamate  (cytosol)
   Genes: mpaA [b1326]

11. L-alanyl-gamma-glutamate epimerase
   L-alanine-D-glutamate <=> L-alanine-L-glutamate  (cytosol)
   Genes: ycjG [b1325]

12. L-alanyl-gamma-L-glutamate peptidase
   H2O + L-alanine-L-glutamate => L-Alanine + L-Glutamate  (cytosol)
   Genes: pepD [b0237]

13. UDP-N-acetylmuramate:L-alanyl-gamma-D-glutamyl-meso-diaminopimelate ligase
   ATP + L-alanine-D-glutamate-meso-2,6-diaminoheptanedioate + UDP-N-acetylmuramate => ADP + H+ + Phosphate + UDP-N-acetylmuramoyl-L-alanyl-D-gamma-glutamyl-meso-2,6-diaminopimelate  (cytosol)
   Genes: mpl [b4233]

14. GlcNAc-anhMurNAc tripeptide transport in via proton symport (periplasm)
   N-Acetyl-D-glucosamine(anhydrous)N-Acetylmuramyl-tripeptide [periplasm] + H+ [periplasm] => N-Acetyl-D-glucosamine(anhydrous)N-Acetylmuramyl-tripeptide [cytosol] + H+ [cytosol]
   Genes: ampG [b0433]

15. N-Acetyl-D-glucosamine(anhydrous)N-Acetylmuramyl-tripeptide amidase
   N-Acetyl-D-glucosamine(anhydrous)N-Acetylmuramyl-tripeptide + H2O => N-Acetyl-D-glucosamine(anhydrous)N-Acetylmuramic acid + L-alanine-D-glutamate-meso-2,6-diaminoheptanedioate  (cytosol)
   Genes: (ampD [b0110]) or (amiD [b0867])

16. N-Acetyl-D-glucosamine(anhydrous)N-Acetylmuramyl-tripeptide beta -1,4-N-acetylglucosaminidase
   N-Acetyl-D-glucosamine(anhydrous)N-Acetylmuramyl-tripeptide + H2O => N-Acetyl-D-glucosamine + 1,6-anhydrous-N-Acetylmuramyl-tripeptide  (cytosol)
   Genes: nagZ [b1107]

17. anhydrous-N-Acetylmuramyl-tripeptide amidase
   1,6-anhydrous-N-Acetylmuramyl-tripeptide + H2O => 1,6-anhydrous-N-Acetylmuramate + L-alanine-D-glutamate-meso-2,6-diaminoheptanedioate  (cytosol)
   Genes: (ampD [b0110]) or (amiD [b0867])

18. N-Acetyl-D-glucosamine(anhydrous)N-Acetylmuramyl-tetrapeptide amidase (periplasm)
   N-Acetyl-D-glucosamine(anhydrous)N-Acetylmuramyl-tetrapeptide + H2O => N-Acetyl-D-glucosamine(anhydrous)N-Acetylmuramic acid + L-alanine-D-glutamate-meso-2,6-diaminoheptanedioate-D-alanine  (periplasm)
   Genes: (amiC [b2817]) or (amiB [b4169]) or (amiA [b2435])

19. tetrapeptide L,D-carboxypeptidase (periplasm)
   H2O + L-alanine-D-glutamate-meso-2,6-diaminoheptanedioate-D-alanine => D-Alanine + L-alanine-D-glutamate-meso-2,6-diaminoheptanedioate  (periplasm)
   Genes: NONE

20. tetrapeptide (LalaDgluMdapDala) transport via ABC system (periplasm)
   ATP [cytosol] + H2O [cytosol] + L-alanine-D-glutamate-meso-2,6-diaminoheptanedioate-D-alanine [periplasm] => ADP [cytosol] + H+ [cytosol] + L-alanine-D-glutamate-meso-2,6-diaminoheptanedioate-D-alanine [cytosol] + Phosphate [cytosol]
   Genes: oppA [b1243] and oppB [b1244] and oppC [b1245] and oppD [b1246] and oppF [b1247]

21. tetrapeptide L,D-carboxypeptidase
   H2O + L-alanine-D-glutamate-meso-2,6-diaminoheptanedioate-D-alanine => D-Alanine + L-alanine-D-glutamate-meso-2,6-diaminoheptanedioate  (cytosol)
   Genes: ldcA [b1192]

22. UDP-N-acetylmuramate:L-alanyl-gamma-D-glutamyl-meso-diaminopimelate-D-alanine ligase
   ATP + L-alanine-D-glutamate-meso-2,6-diaminoheptanedioate-D-alanine + UDP-N-acetylmuramate => ADP + H+ + Phosphate + UDP-N-acetylmuramoyl-L-alanyl-D-gamma-glutamyl-meso-2,6-diaminopimelate-D-alanine  (cytosol)
   Genes: mpl [b4233]

23. UDP-N-acetylmuramoyl-L-alanyl-D-gamma-glutamyl-meso-2,6-diaminopimelate-D-alanine L,D-carboxypeptidase
   H2O + UDP-N-acetylmuramoyl-L-alanyl-D-gamma-glutamyl-meso-2,6-diaminopimelate-D-alanine => D-Alanine + UDP-N-acetylmuramoyl-L-alanyl-D-gamma-glutamyl-meso-2,6-diaminopimelate  (cytosol)
   Genes: ldcA [b1192]

24. N-Acetyl-D-glucosamine(anhydrous)N-Acetylmuramyl-tetrapeptide L,D-carboxypeptidase (periplasmic)
   N-Acetyl-D-glucosamine(anhydrous)N-Acetylmuramyl-tetrapeptide + H2O => D-Alanine + N-Acetyl-D-glucosamine(anhydrous)N-Acetylmuramyl-tripeptide  (periplasm)
   Genes: NONE

25. GlcNAc-anhMurNAc tetrapeptide transport in via proton symport (periplasm)
   N-Acetyl-D-glucosamine(anhydrous)N-Acetylmuramyl-tetrapeptide [periplasm] + H+ [periplasm] => N-Acetyl-D-glucosamine(anhydrous)N-Acetylmuramyl-tetrapeptide [cytosol] + H+ [cytosol]
   Genes: ampG [b0433]

26. N-Acetyl-D-glucosamine(anhydrous)N-Acetylmuramyl-tetrapeptide amidase
   N-Acetyl-D-glucosamine(anhydrous)N-Acetylmuramyl-tetrapeptide + H2O => N-Acetyl-D-glucosamine(anhydrous)N-Acetylmuramic acid + L-alanine-D-glutamate-meso-2,6-diaminoheptanedioate-D-alanine  (cytosol)
   Genes: (ampD [b0110]) or (amiD [b0867])

27. N-Acetyl-D-glucosamine(anhydrous)N-Acetylmuramyl-tetrapeptide L,D-carboxypeptidase
   N-Acetyl-D-glucosamine(anhydrous)N-Acetylmuramyl-tetrapeptide + H2O => D-Alanine + N-Acetyl-D-glucosamine(anhydrous)N-Acetylmuramyl-tripeptide  (cytosol)
   Genes: ldcA [b1192]

28. N-Acetyl-D-glucosamine(anhydrous)N-Acetylmuramyl-tetrapeptide beta -1,4-N-acetylglucosaminidase
   N-Acetyl-D-glucosamine(anhydrous)N-Acetylmuramyl-tetrapeptide + H2O => N-Acetyl-D-glucosamine + 1,6-anhydrous-N-Acetylmuramyl-tetrapeptide  (cytosol)
   Genes: nagZ [b1107]

29. anhydrous-N-Acetylmuramyl-tetrapeptide amidase
   1,6-anhydrous-N-Acetylmuramyl-tetrapeptide + H2O => 1,6-anhydrous-N-Acetylmuramate + L-alanine-D-glutamate-meso-2,6-diaminoheptanedioate-D-alanine  (cytosol)
   Genes: (ampD [b0110]) or (amiD [b0867])

30. anhydrous-N-Acetylmuramyl-tetrapeptide L,D-carboxypeptidase
   1,6-anhydrous-N-Acetylmuramyl-tetrapeptide + H2O => D-Alanine + 1,6-anhydrous-N-Acetylmuramyl-tripeptide  (cytosol)
   Genes: ldcA [b1192]

31. murein D,D-endopeptidase (murein5px4p) (periplasm)
   H2O + two disacharide linked murein units, pentapeptide crosslinked tetrapeptide (A2pm->D-ala) (middle of chain) => two linked disacharide pentapeptide and tetrapeptide murein units (uncrosslinked, middle of chain)  (periplasm)
   Genes: (dacB [b3182]) or (mepA [b2328]) or (pbpG [b2134])

32. murein D,D-endopeptidase (murein4px4px4p) (periplasm)
   H2O + three disacharide linked murein units (tetrapeptide crosslinked tetrapeptide (A2pm->D-ala) and tetrapeptide corsslinked tetrapeptide (A2pm->D-ala)) (middle of chain) => three disacharide linked murein units (tetrapeptide crosslinked tetrapeptide (A2pm->D-ala), one uncrosslinked tetrapaptide) (middle of chain)  (periplasm)
   Genes: (dacB [b3182]) or (mepA [b2328]) or (pbpG [b2134])

33. murein lytic transglycosylase (murein4px4p4p) (periplasm)
   three disacharide linked murein units (tetrapeptide crosslinked tetrapeptide (A2pm->D-ala), one uncrosslinked tetrapaptide) (middle of chain) => N-Acetyl-D-glucosamine(anhydrous)N-Acetylmuramyl-tetrapeptide + two disacharide linked murein units, tetrapeptide corsslinked tetrapeptide (A2pm->D-ala) (middle of chain)  (periplasm)
   Genes: (slt [b4392]) or (mltA [b2813]) or (mltB [b2701]) or (emtA [b1193]) or (mltC [b2963])

34. murein D,D-endopeptidase (murein4px4p) (periplasm)
   H2O + two disacharide linked murein units, tetrapeptide corsslinked tetrapeptide (A2pm->D-ala) (middle of chain) => two linked disacharide tetrapeptide murein units (uncrosslinked, middle of chain)  (periplasm)
   Genes: (dacB [b3182]) or (mepA [b2328]) or (pbpG [b2134])

35. murein lytic transglycosylase (murein4p4p) (periplasm)
   two linked disacharide tetrapeptide murein units (uncrosslinked, middle of chain) => 2 N-Acetyl-D-glucosamine(anhydrous)N-Acetylmuramyl-tetrapeptide  (periplasm)
   Genes: (slt [b4392]) or (mltA [b2813]) or (mltB [b2701]) or (emtA [b1193]) or (mltC [b2963])

36. murein L,D-endopeptidase (murein3px3p) (periplasm)
   H2O + two disacharide linked murein units, tripeptide crosslinked tripeptide (A2pm->A2pm) (middle of chain) => two linked disacharide tripeptide murein units (uncrosslinked, middle of chain)  (periplasm)
   Genes: NONE

37. murein lytic transglycosylase (murein3p3p) (periplasm)
   two linked disacharide tripeptide murein units (uncrosslinked, middle of chain) => 2 N-Acetyl-D-glucosamine(anhydrous)N-Acetylmuramyl-tripeptide  (periplasm)
   Genes: (slt [b4392]) or (mltA [b2813]) or (mltB [b2701]) or (emtA [b1193]) or (mltC [b2963])

38. murein L,D-endopeptidase (murein5px3p) (periplasm)
   H2O + two disacharide linked murein units, pentapeptide corsslinked tripeptide (A2pm->A2pm) (middle of chain) => two linked disacharide pentapeptide and tripeptide murein units (uncrosslinked, middle of chain)  (periplasm)
   Genes: NONE

Genes: oppB, oppC, oppD, oppF, mppA, ldcA, NONE, oppA, nagK, ampD, amiD, amiB, amiA, amiC, nagZ, ampG, ddpX, ycjG, anmK, mpaA, pepD, dacB, mepA, pbpG, slt, mltA, mltB, emtA, mltC, mpl